One subsystem of blankName (saracardoso/Metabolic_Models), a genome-scale metabolic model of Homo sapiens: 40 reactions and 25 genes.

- LacCer pool + UDP-N-acetylglucosamine → H+ + lc3Cer + UDP in the cytosol. MAR00859 (EC 2.4.1.206), encoded by B3GNT5.
- lc3Cer + UDP-galactose → H+ + lc4Cer + UDP in the cytosol. MAR00860 (EC 2.4.1.86), encoded by B3GALT2 or B3GALT1 or B3GALT5.
- GDP-L-fucose + lc4Cer → GDP + H+ + IV2Fuc-Lc4Cer in the cytosol. MAR00864 (EC 2.4.1.69), encoded by FUT1 or FUT2.
- IV2Fuc-Lc4Cer + UDP-N-acetyl-D-galactosamine → H+ + type I A glycolipid + UDP in the cytosol. MAR00867 (EC 2.4.1.40), encoded by ABO.
- GDP-L-fucose + type I A glycolipid → fucacgalfucgalacglcgalgluside heparan sulfate + GDP + H+ in the cytosol. MAR00870 (EC 2.4.1.65), encoded by FUT5 or FUT6 or FUT3.
- IV2Fuc-Lc4Cer + UDP-galactose → H+ + type I B glycolipid + UDP in the cytosol. MAR00868 (EC 2.4.1.37), encoded by ABO.
- G00040 + GDP + H+ ⇌ GDP-L-fucose + type I B glycolipid in the cytosol. MAR00873 (EC 2.4.1.65), encoded by FUT5 or FUT6 or FUT3.
- G00038 + GDP-L-fucose → GDP + H+ + type I B glycolipid in the cytosol. MAR00866 (EC 2.4.1.69), encoded by FUT1 or FUT2. Closed in the default model.
- GDP-L-fucose + sialyl-3-paragloboside → GDP + H+ + IV3NeuAc,III3Fuc-nLc4Cer in the cytosol. MAR00878 (EC 2.4.1.152, 2.4.1.-), encoded by FUT9 or FUT7 or FUT4.
- GDP-L-fucose + paragloboside → GDP + H+ + IV2Fuc-nLc4Cer in the cytosol. MAR00883 (EC 2.4.1.69), encoded by FUT1 or FUT2. Closed in the default model.
- IV2Fuc-nLc4Cer + UDP-N-acetyl-D-galactosamine → H+ + type II A antigen + UDP in the cytosol. MAR00884 (EC 2.4.1.40), encoded by ABO. Closed in the default model.
- type II A antigen + UDP-galactose → G00057 + H+ + UDP in the cytosol. MAR00885 (EC 2.4.1.-), no gene assigned. Closed in the default model.
- G00057 + GDP-L-fucose → GDP + H+ + type III H glycolipid in the cytosol. MAR00886 (EC 2.4.1.69), encoded by FUT1 or FUT2. Closed in the default model.
- type III H glycolipid + UDP-N-acetyl-D-galactosamine → H+ + type III A glycolipid + UDP in the cytosol. MAR00887 (EC 2.4.1.40), encoded by ABO. Closed in the default model.
- GDP-L-fucose + nLc8Cer → G00084 + GDP + H+ in the cytosol. MAR00893 (EC 2.4.1.152, 2.4.1.65, 2.4.1.-), encoded by FUT5 or FUT6 or FUT3 or FUT9 or FUT4.
- G00084 + GDP-L-fucose → G00085 + GDP + H+ in the cytosol. MAR00894 (EC 2.4.1.152, 2.4.1.65, 2.4.1.-), encoded by FUT5 or FUT6 or FUT3 or FUT9 or FUT4.
- G00085 + GDP-L-fucose → G00086 + GDP + H+ in the cytosol. MAR00895 (EC 2.4.1.152, 2.4.1.65, 2.4.1.-), encoded by FUT5 or FUT6 or FUT3 or FUT9 or FUT4.
- GDP-L-fucose + nLc6Cer → GDP + H+ + VI2Fuc-nLc6 in the cytosol. MAR00898 (EC 2.4.1.69), encoded by FUT1 or FUT2.
- GDP-L-fucose + VI2Fuc-nLc6 → G00081 + GDP + H+ in the cytosol. MAR00899 (EC 2.4.1.152, 2.4.1.65, 2.4.1.-), encoded by FUT5 or FUT6 or FUT3 or FUT9 or FUT4.
- G00081 + GDP-L-fucose → G00082 + GDP + H+ in the cytosol. MAR00900 (EC 2.4.1.152, 2.4.1.65, 2.4.1.-), encoded by FUT5 or FUT6 or FUT3 or FUT9 or FUT4.
- UDP-galactose + VI2Fuc-nLc6 → G00083 + H+ + UDP in the cytosol. MAR00901 (EC 2.4.1.37), encoded by ABO. Closed in the default model.
- UDP-N-acetyl-D-galactosamine + VI2Fuc-nLc6 → G00072 + H+ + UDP in the cytosol. MAR00902 (EC 2.4.1.40), encoded by ABO. Closed in the default model.
- G00072 + UDP-galactose → G00073 + H+ + UDP in the cytosol. MAR00903 (EC 2.4.1.-), no gene assigned. Closed in the default model.
- G00073 + GDP-L-fucose → G00074 + GDP + H+ in the cytosol. MAR00904 (EC 2.4.1.69), encoded by FUT1 or FUT2. Closed in the default model.
- G00074 + UDP-N-acetyl-D-galactosamine → H+ + type IIIAb + UDP in the cytosol. MAR00905 (EC 2.4.1.40), encoded by ABO. Closed in the default model.
- GDP-L-fucose + iso-nLc8Cer → GDP + H+ + monofucosyllactoisooctaosylceramide in the cytosol. MAR00908 (EC 2.4.1.69), encoded by FUT1 or FUT2. Closed in the default model.
- GDP-L-fucose + monofucosyllactoisooctaosylceramide → G00079 + GDP + H+ in the cytosol. MAR00909 (EC 2.4.1.69), encoded by FUT1 or FUT2. Closed in the default model.
- GDP-L-fucose + nLc6Cer → GDP + H+ + III3Fuc-nLc6Cer in the cytosol. MAR00911 (EC 2.4.1.152, 2.4.1.65, 2.4.1.-), encoded by FUT5 or FUT6 or FUT3 or FUT9 or FUT4.
- lc4Cer + UDP-galactose → G00038 + H+ + UDP in the cytosol. MAR00865 (EC 2.4.1.87), encoded by GBGT1. Closed in the default model.
- lc3Cer + UDP-galactose → H+ + paragloboside + UDP in the cytosol. MAR00875 (EC 2.4.1.-), encoded by B4GALT1 or B4GALT2 or B4GALT4 or B4GALT3.
- CMP-N-acetylneuraminate + paragloboside → CMP + H+ + sialyl-3-paragloboside in the cytosol. MAR00876 (EC 2.4.99.10), encoded by ST3GAL6.
- CMP-N-acetylneuraminate + sialyl-3-paragloboside → 3,8-LD1 + CMP + H+ in the cytosol. MAR00877 (EC 2.4.99.8), encoded by ST8SIA1.
- paragloboside + UDP-N-acetylglucosamine → H+ + nLc5Cer + UDP in the cytosol. MAR00889 (EC 2.4.1.149, 2.4.1.-), encoded by B3GNT2 or B4GAT1 or B3GNT4 or B3GNT3.
- nLc5Cer + UDP-galactose → H+ + nLc6Cer + UDP in the cytosol. MAR00890 (EC 2.4.1.-), encoded by B4GALT1 or B4GALT2 or B4GALT4 or B4GALT3.
- nLc6Cer + UDP-N-acetylglucosamine → H+ + nLc7Cer + UDP in the cytosol. MAR00891 (EC 2.4.1.149, 2.4.1.-), encoded by B3GNT2 or B4GAT1 or B3GNT4 or B3GNT3.
- nLc7Cer + UDP-galactose → H+ + nLc8Cer + UDP in the cytosol. MAR00892 (EC 2.4.1.-), encoded by B3GNT3.
- nLc6Cer + UDP-N-acetylglucosamine → G00077 + H+ + UDP in the cytosol. MAR00906 (EC 2.4.1.150), encoded by GCNT2. Closed in the default model.
- G00077 + UDP-galactose → H+ + iso-nLc8Cer + UDP in the cytosol. MAR00907 (EC 2.4.1.-), no gene assigned. Closed in the default model.
- CMP-N-acetylneuraminate + nLc6Cer → CMP + H+ + VI3NeuAc-nLc6Cer in the cytosol. MAR00910 (EC 2.4.99.10), encoded by ST3GAL6. Closed in the default model.
- sphingosine + UDP-galactose ⇌ H+ + psychosine + UDP in the cytosol. MAR00912 (EC 2.4.1.23), no gene assigned.

Subsystem: Glycosphingolipid biosynthesis-lacto and neolacto series